SRR9220252.asm1 (Gibbons-Lab/2021_microbiome_course_data): Methionine Metabolism
Organism: an organism or community that the file does not name
28 reactions and 19 genes.
The model file names no subsystems; reactions are grouped by the subsystem or pathway that their identifiers have in BiGG, VMH, KEGG or MetaCyc, so a group may be only a fragment of its pathway.

1. Acireductone dioxygenase, EC 1.13.11.54
   1,2-Dihydroxy-5-(methylthio)pent-1-en-3-one + O2 → 4-Methylthio-2-oxobutanoate + Formate + H+  (cytosol)
   Rhea 24504, 24505; KEGG R07364; MetaNetX MNXR95227

2. Methionine transaminase, EC 2.6.1.5, 2.6.1.57
   4-Methylthio-2-oxobutanoate + L-Glutamate ⇌ 2-Oxoglutarate + H+ + L-Methionine  (cytosol)
   Genes: k141_11_21
   Rhea 25796, 25797; KEGG R07396; MetaNetX MNXR95923

3. Methionine adenosyltransferase, EC 2.5.1.6
   ATP + H2O + L-Methionine → S-Adenosyl-L-methionine + Phosphate + Diphosphate  (cytosol)
   Genes: k141_20_66
   Rhea 21080, 21081; KEGG R00177; MetaNetX MNXR101407

4. Cytosine 5 methyltransferase, EC 2.1.1.37
   S-Adenosyl-L-methionine + Cytosine ⇌ 5-Methylcytosine + S-Adenosyl-L-homocysteine + H+  (cytosol)
   MetaNetX MNXR97062

5. S-adenosylhomocysteine nucleosidase, EC 3.2.2.9
   S-Adenosyl-L-homocysteine + H2O → Adenine + S-Ribosyl-L-homocysteine  (cytosol)
   Genes: k141_6_11 or k141_74_154
   Rhea 17805, 17806; KEGG R00194; MetaNetX MNXR95625

6. S-ribosylhomocysteine cleavage enzyme, EC 4.4.1.21
   S-Ribosyl-L-homocysteine → 4,5-dihydroxy-2,3-pentanedione + L-Homocysteine  (cytosol)
   Genes: k141_74_159
   Rhea 17753, 17754; KEGG R01291; MetaNetX MNXR104026

7. Adenosylhomocysteinase, EC 3.3.1.1
   S-Adenosyl-L-homocysteine + H2O ⇌ Adenosine + L-Homocysteine  (cytosol)
   Genes: k141_74_122
   Rhea 21708, 21709; KEGG R00192; MetaNetX MNXR95492

8. Cystathionine beta synthase, EC 4.2.1.22
   L-Homocysteine + L-Serine → L-Cystathionine + H2O  (cytosol)
   Genes: k141_74_163
   Rhea 10112, 10113; KEGG R01290; MetaNetX MNXR97019

9. Cystathionine g lyase, EC 4.4.1.1
   L-Cystathionine + H2O → 2-Oxobutanoate + L-Cysteine + Ammonium  (cytosol)
   Genes: k141_10_41 or k141_35_3 or k141_74_162
   Rhea 14005, 14006; KEGG R01001; MetaNetX MNXR97012

10. Metb1 (rev), EC 2.5.1.48
   O Acetyl L homoserine + L-Cysteine ⇌ Acetate + L-Cystathionine + H+  (cytosol)
   Genes: k141_10_41
   Rhea 30931, 30932; KEGG R03217; MetaNetX MNXR95637

11. HCYSS2
   Acetate + H+ + L-Homocysteine + Sulfite + Oxidized thioredoxin → O Acetyl L homoserine + Reduced thioredoxin + Thiosulfate  (cytosol)
   Genes: k141_38_36

12. O acetylhomoserine  thiol  lyase, EC 2.5.1.49
   O Acetyl L homoserine + Methanethiol → Acetate + H+ + L-Methionine  (cytosol)
   Genes: k141_38_36
   Rhea 10048, 10049; KEGG R00651; MetaNetX MNXR95634

13. Methionine g lyase, EC 4.4.1.11
   H2O + L-Methionine → 2-Oxobutanoate + Methanethiol + Ammonium  (cytosol)
   Genes: k141_10_41 or k141_38_36 or k141_74_162
   Rhea 23800, 23801; KEGG R00654; MetaNetX MNXR101474

14. MS_1
   L-Homocysteine + 5 Methyltetrahydropteroyltri L glutamate C25H36N8O12 ⇌ Tetrahydropteroyltri L glutamate C24H34N8O12 + L-Methionine  (cytosol)
   Genes: k141_74_37

15. O acetylhomoserine  thiol  lyase, EC 2.5.1.49
   O Acetyl L homoserine + Hydrogen sulfide → Acetate + H+ + L-Homocysteine  (cytosol)
   Genes: k141_10_41 or k141_38_36 or k141_74_162
   Rhea 27822, 27823; KEGG R01287; MetaNetX MNXR95631

16. Homocysteine S-methyltransferase, EC 2.1.1.10
   S-Adenosyl-L-methionine + L-Homocysteine → S-Adenosyl-L-homocysteine + H+ + L-Methionine  (cytosol)
   Genes: k141_37_26
   Rhea 21820, 21821; KEGG R00650; MetaNetX MNXR100577

17. Homocysteine Methyltransferase, EC 2.1.1.10
   L-Homocysteine + S-Methyl-L-methionine → H+ + 2 L-Methionine  (cytosol)
   Rhea 26337, 26338; KEGG R11063; MetaNetX MNXR100578

18. Methionine synthase, EC 2.1.1.13
   5-Methyltetrahydrofolate + L-Homocysteine → H+ + L-Methionine + 5,6,7,8-Tetrahydrofolate  (cytosol)
   Genes: k141_18_5
   Rhea 11172, 11173; KEGG R00946; MetaNetX MNXR101481

19. 5 methyltetrahydropteroyltriglutamate homocysteine S methyltransferase, EC 2.1.1.14
   L-Homocysteine + 5 Methyltetrahydropteroyltri L glutamate C25H36N8O12 → Tetrahydropteroyltri L glutamate C24H34N8O12 + L-Methionine  (cytosol)
   Genes: k141_18_5
   Rhea 21196, 21197; KEGG R04405; MetaNetX MNXR101555

20. O succinylhomoserine lyase  H2S, EC 2.5.1.-, 2.5.1.48
   Hydrogen sulfide + O-Succinyl-L-homoserine ⇌ L-Homocysteine + Succinate + H+  (cytosol)
   Genes: k141_10_41 or k141_74_162
   Rhea 27826, 27827; KEGG R01288; MetaNetX MNXR104382

21. O-succinylhomoserine lyase (H2S), EC 2.5.1.-, 2.5.1.48
   Hydrogen sulfide + O-Succinyl-L-homoserine ⇌ H+ + L-Homocysteine + Succinate  (cytosol)
   Genes: k141_10_41 or k141_38_36
   Rhea 27826, 27827; KEGG R01288; MetaNetX MNXR104382

22. L-methionine-S-oxide reductase, EC 1.8.4.13, 1.8.4.14
   L-Methionine Sulfoxide + Reduced thioredoxin → H2O + L-Methionine + Oxidized thioredoxin  (cytosol)
   Genes: k141_40_2
   KEGG R02025; MetaNetX MNXR101484

23. L-methionine-R-sulfoxide reductase, EC 1.8.4.14
   L-methionine-R-sulfoxide + Reduced thioredoxin → H2O + L-Methionine + Oxidized thioredoxin  (cytosol)
   Genes: k141_40_2
   KEGG R07608; MetaNetX MNXR138594

24. Cystathionine b-lyase, EC 4.4.1.8
   L-Cystathionine + H2O → L-Homocysteine + Ammonium + Pyruvate  (cytosol)
   Genes: k141_10_41 or k141_45_27 or k141_57_2 or k141_78_5
   Rhea 13965, 13966; KEGG R01286; MetaNetX MNXR96469

25. O-succinylhomoserine lyase (L-cysteine), EC 2.5.1.48
   L-Cysteine + O-Succinyl-L-homoserine → L-Cystathionine + H+ + Succinate  (cytosol)
   Genes: k141_10_41 or k141_38_36 or k141_74_162
   Rhea 20397, 20398; KEGG R03260; MetaNetX MNXR104380

26. Homoserine O trans acetylase, EC 2.3.1.31
   Acetyl-CoA + L-Homoserine → O Acetyl L homoserine + CoA  (cytosol)
   Genes: k141_38_36 or k141_6_56
   Rhea 13701, 13702; KEGG R01776; MetaNetX MNXR100736

27. Homoserine O-succinyltransferase, EC 2.3.1.46
   L-Homoserine + Succinyl-CoA → CoA + O-Succinyl-L-homoserine  (cytosol)
   Genes: k141_6_56
   Rhea 22008, 22009; KEGG R01777; MetaNetX MNXR100741

28. O succinylhomoserine lyase  elimination   reversible, EC 2.5.1.48, 4.2.99.9
   H2O + O-Succinyl-L-homoserine → 2-Oxobutanoate + H+ + Ammonium + Succinate  (cytosol)
   Genes: k141_10_41 or k141_74_162
   KEGG R00999; MetaNetX MNXR104384

Genes: k141_6_11, k141_74_154, k141_74_122, k141_38_36, k141_10_41, k141_74_162, k141_11_21, k141_35_3, k141_45_27, k141_57_2, k141_78_5, k141_74_163, k141_37_26, k141_6_56, k141_20_66, k141_18_5, k141_40_2, k141_74_37, k141_74_159